BL7 (wtscott31/megasphaera-mjr8396c-gem): myo-inositol degradation I
Organism: an organism or community that the file does not name
3 reactions and 1 gene.

- NAD + CoA + 3-Oxopropanoate → CO2 + NADH + Acetyl-CoA in the cytosol. 3-Oxopropanoate:NAD+ oxidoreductase (decarboxylating, CoA-acetylating) (EC 1.2.1.18), encoded by APHX01000023_1_130.
- NADP + CoA + 3-Oxopropanoate → CO2 + NADPH + Acetyl-CoA in the cytosol. 3-Oxopropanoate:NADP+ oxidoreductase (decarboxylating, CoA-acetylating) (EC 1.2.1.18), encoded by APHX01000023_1_130.
- NADP + CoA + 3-Oxopropanoate ⇌ H+ + NADPH + Malonyl-CoA in the cytosol. 3-oxopropanoate:NADP+ oxidoreductase (CoA-malonylating) (EC 1.2.1.18), encoded by APHX01000023_1_130.